De Novo Triacylglycerol Biosynthesis TG(14:1(9Z)/20:2(11Z,14Z)/20:3(5Z,8Z,11Z)) (SMP0064624, PW065634)

Organism: Mus musculus
Category: Metabolic
Propagated by homology from PW033461

Summary:
A triglyceride (TG, triacylglycerol, TAG, or triacylglyceride) is an ester derived from glycerol and three fatty acids. Triglycerides are the main constituents of body fat in humans and other animals, as well as vegetable fat. They are also present in the blood to enable the bidirectional transference of adipose fat and blood glucose from the liver, and are a major component of human skin oils (Wikipedia). De novo biosynthesis of triglycerides is also known as the phosphatidic acid pathway, and it is mainly associated with the liver and adipose tissue. All membrane-localized enzymes are coloured dark green in the image. First, dihydroxyacetone phosphate (or glycerone phosphate) from glycolysis is used by the cytosolic enzyme glycerol-3-phosphate dehydrogenase [NAD(+)] to synthesize sn-glycerol 3-phosphate. Second, the mitochondrial outer membrane enzyme glycerol-3-phosphate acyltransferase esterifies an acyl-group to the sn-1 position of sn-glycerol 3-phosphate to form 1-acyl-sn-glycerol 3-phosphate (lysophosphatidic acid or LPA). The next three steps are localized to the endoplasmic reticulum membrane. The enzyme 1-acyl-sn-glycerol-3-phosphate acyltransferase converts LPA into phosphatidic acid (1,2-diacyl-sn-glycerol 3-phosphate) by esterifying an acyl-group to the sn-2 position of the glycerol backbone. Next, magnesium-dependent phosphatidate phosphatase catalyzes the conversion of phosphatidic acid into diacylglycerol. Last, the enzyme diacylglycerol O-acyltransferase synthesizes triacylglycerol from diacylglycerol and a fatty acyl-CoA.

Proteins:
Diacylglycerol O-acyltransferase 1 (Dgat1, Q9Z2A7); Glycerol-3-phosphate acyltransferase 1, mitochondrial (Gpam, Q61586); Phosphatidate phosphatase LPIN1 (Lpin1, Q91ZP3); 1-acyl-sn-glycerol-3-phosphate acyltransferase beta (Agpat2, Q8K3K7); Glycerol-3-phosphate dehydrogenase [NAD(+)], cytoplasmic (Gpd1, P13707)

Metabolites:
Coenzyme A; DG(14:1(9Z)/20:2(11Z,14Z)/0:0); Dihydroxyacetone phosphate; Eicosadienoyl-CoA; Glycerol 3-phosphate; Hydrogen Ion; LPA(14:1(9Z)/0:0); Meadoyl-CoA; Myristoleoyl-CoA; NAD; NADH; PA(14:1(9Z)/20:2(11Z,14Z)); Phosphate; TG(14:1(9Z)/20:2(11Z,14Z)/20:3(5Z,8Z,11Z)); Water

Reactions and transport:
1. NADH + Dihydroxyacetone phosphate + Hydrogen Ion => NAD + Glycerol 3-phosphate; enzyme: Glycerol-3-phosphate dehydrogenase [NAD(+)], cytoplasmic (Gpd1)
2. Myristoleoyl-CoA + Glycerol 3-phosphate => Coenzyme A + LPA(14:1(9Z)/0:0); enzyme: Glycerol-3-phosphate acyltransferase 1, mitochondrial (Gpam)
3. Transport: LPA(14:1(9Z)/0:0) [Mitochondrial Outer Membrane] => LPA(14:1(9Z)/0:0) [Endoplasmic Reticulum Membrane]
4. LPA(14:1(9Z)/0:0) + Eicosadienoyl-CoA => Coenzyme A + PA(14:1(9Z)/20:2(11Z,14Z)); enzyme: 1-acyl-sn-glycerol-3-phosphate acyltransferase beta (Agpat2)
5. PA(14:1(9Z)/20:2(11Z,14Z)) + Water => DG(14:1(9Z)/20:2(11Z,14Z)/0:0) + Phosphate; enzyme: Phosphatidate phosphatase LPIN1 (Lpin1)
6. DG(14:1(9Z)/20:2(11Z,14Z)/0:0) + Meadoyl-CoA => TG(14:1(9Z)/20:2(11Z,14Z)/20:3(5Z,8Z,11Z)) + Coenzyme A; enzyme: Diacylglycerol O-acyltransferase 1 (Dgat1)

Linked pathways:
Glycolysis via Dihydroxyacetone phosphate

References:
PMID 8944226